Nitrogen cycle - Hafnia alvei
KEGG pathway hav01310
Organism: Hafnia alvei (Prokaryotes > Bacteria > Enterobacteria > Hafnia)
Projected from a reference pathway through KEGG orthologs, so not all of it need apply to this organism.
Only part of this genome's gene assignments is listed here.
Class: Pathway map

This map is essentially the same as map00910 Nitrogen metabolism, but an emphasis here is how chemical compounds are transformed as a biogeochemical cycle and how different microorganisms are involved in specific transformation processes represented by KEGG module M numbers. They include: nitrogen fixation of converting atmospheric nitrogen to ammonia by diazotrophs, such as Rhizobium and Klebsiella, nitrification or oxidation of ammonia to nitrite and nitrate by denitrifying bacteria, such as Nitrosospira, denitrification or reduction of nitrate ultimately to molecular nitrogen by denitrifying bacteria, such as Pseudomonas, dissimilatory nitrate reduction from nitrate to ammonia by many bacteria including Enterobacteria, and annamox or anaerobic ammonium oxidation for conversion of nitrite and ammonium ion directly to molecular nitrogen by certain Planctomycetota. In the nitrogen cycle, eukaryotes are involved only in the energy-consuming assimilatory nitrate reduction. More details of organism groups responsible for each transformation step can be viewed from Taxonomy mapping.

Dissimilatory nitrate reduction, nitrate => ammonia (module M00530, complete in this genome):
Step 1: Nitrate => Nitrite. Nitrite + Acceptor + H2O <=> Nitrate + Reduced acceptor (R00798, EC 1.7.99.-). Catalysed by nitrate reductase / nitrite oxidoreductase, alpha subunit: narZ (AT03_16195); nitrate reductase / nitrite oxidoreductase, beta subunit: narH (AT03_16190); nitrate reductase gamma subunit: narI (AT03_16180); nitrate reductase (cytochrome), electron transfer subunit: napB (AT03_15775). Alternatively: Nitrate + Hydroquinone <=> Nitrite + Quinone + H2O (R09497, EC 1.7.5.1). Catalysed by nitrate reductase / nitrite oxidoreductase, alpha subunit: narZ; nitrate reductase / nitrite oxidoreductase, beta subunit: narH; nitrate reductase gamma subunit: narI.
Step 2: Nitrite => Ammonia. Ammonia + 3 NAD+ + 2 H2O <=> Nitrite + 3 NADH + 3 H+ (R00787, EC 1.7.1.15). Catalysed by nitrite reductase (NADH) small subunit: nirD (AT03_20520).

Modules complete in this genome:
  Dissimilatory nitrate reduction, nitrate => ammonia (M00530)
